One subsystem of 459_or_mb1_mdr_rdr_dp_mb2_lib_bz_fix (JorgeAEP/JorgeEspejel_MasterThesis), a genome-scale metabolic model of an organism or community that the file does not name: 17 reactions and 33 genes.
The model file names no subsystems; reactions are grouped by the subsystem or pathway that their identifiers have in BiGG, VMH, KEGG or MetaCyc, so a group may be only a fragment of its pathway.

1. 3-sulfino-alanine transaminase (irreversible), EC 2.6.1.1
   3-Sulfino-L-alanine + 2-Oxoglutarate <-> 3-Sulfinopyruvate + L-Glutamate  (cytosol)
   Genes: FOINLA_03143

2. Alanyl aminopeptidase (cys-gly), EC 3.4.11.1, 3.4.11.2, 3.4.11.23, 3.4.13.-, 3.4.13.18
   Cys Gly + H2O -> L-Cysteine + Glycine  (cytosol)
   Genes: FOINLA_02670 or FOINLA_03694 or FOINLA_03815 or FOINLA_05577 or (FOINLA_02670 and FOINLA_04261 and FOINLA_05390)

3. Cysteine Desulfhydrase, EC 4.4.1.1, 4.4.1.28, 4.4.1.8
   L-Cysteine + H2O -> Hydrogen sulfide + Ammonium + Pyruvate  (cytosol)
   Genes: FOINLA_00203 or FOINLA_01257 or FOINLA_04182 or FOINLA_05228 or FOINLA_05859

4. Cysteine synthase, EC 2.5.1.47, 2.5.1.65
   O-Acetyl-L-serine + Hydrogen sulfide -> Acetate + L-Cysteine + H+  (cytosol)
   Genes: FOINLA_02917 or FOINLA_03917 or FOINLA_04351

5. Cysteine transaminase, EC 2.6.1.1, 2.6.1.3
   2-Oxoglutarate + L-Cysteine -> L-Glutamate + Mercaptopyruvate  (cytosol)
   Genes: FOINLA_02508 or FOINLA_02869 or FOINLA_03143

6. 3-mercaptopyruvate sulfurtransferase, EC 2.8.1.2
   Hydrogen cyanide + Mercaptopyruvate -> H+ + Pyruvate + Thiocyanate  (cytosol)
   Genes: FOINLA_04349

7. ASPA2
   3-Sulfino-L-alanine + 2-Oxoglutarate -> L-Glutamate + 3-Sulfinopyruvate  (cytosol)
   Genes: FOINLA_02508

8. D-cysteine desulfhydrase, EC 4.4.1.15
   D-Cysteine + H2O -> Hydrogen sulfide + Ammonium + Pyruvate  (cytosol)
   Genes: FOINLA_05859

9. Sulfate adenyltransferase, EC 2.7.7.4
   ATP + GTP + H2O + Sulfate -> Adenosine 5'-phosphosulfate + GDP + Phosphate + Diphosphate  (cytosol)
   Genes: (FOINLA_00846 and FOINLA_03559) or (FOINLA_03559 and FOINLA_03560)

10. Adenylyl-sulfate kinase, EC 2.7.1.25
   Adenosine 5'-phosphosulfate + ATP -> ADP + H+ + 3'-Phosphoadenylyl sulfate  (cytosol)
   Genes: FOINLA_00845 or FOINLA_03559 or (FOINLA_00845 and FOINLA_03560)

11. Phosphoadenylyl-sulfate reductase (thioredoxin), EC 1.8.4.8
   3'-Phosphoadenylyl sulfate + Reduced thioredoxin -> 2 H+ + Adenosine 3',5'-bisphosphate + Sulfite + Oxidized thioredoxin  (cytosol)
   Genes: FOINLA_02405 or FOINLA_02599

12. 3',5'-bisphosphate nucleotidase, EC 3.1.3.7, 3.1.3.97
   H2O + Adenosine 3',5'-bisphosphate -> AMP + Phosphate  (cytosol)
   Genes: FOINLA_00844 or FOINLA_03398 or FOINLA_04237 or FOINLA_05541

13. Sulfite reductase (NADPH2), EC 1.8.1.2
   5 H+ + 3 NADPH + Sulfite -> 3 H2O + Hydrogen sulfide + 3 NADP+  (cytosol)
   Genes: FOINLA_04168 or (FOINLA_03591 and FOINLA_04168)

14. Phosphoadenylyl-sulfate reductase (glutaredoxin), EC 1.8.4.8
   Glutaredoxin (reduced) + 3'-Phosphoadenylyl sulfate -> Glutaredoxin (oxidized) + 2 H+ + Adenosine 3',5'-bisphosphate + Sulfite  (cytosol)
   Genes: FOINLA_01817 or FOINLA_04493

15. S-sulfo-L-cysteine sulfite lyase
   2 Reduced glutathione + S-Sulfo-L-cysteine -> L-Cysteine + Oxidized glutathione + H+ + Sulfite  (cytosol)

16. Serine O-acetyltransferase, EC 2.3.1.30
   Acetyl-CoA + L-Serine <-> O-Acetyl-L-serine + CoA  (cytosol)
   Genes: FOINLA_04186

17. Cysteine synthase  Thiosulfate, EC 2.5.1.47, 2.5.1.49, 4.2.99.8
   O-Acetyl-L-serine + Reduced thioredoxin + Thiosulfate -> Acetate + L-Cysteine + H+ + Sulfite + Oxidized thioredoxin  (cytosol)

Subsystem: Cysteine Metabolism